EMBL GEMs Vibrio genomosp F10 str ZF 129, a genome-scale metabolic model of Vibrio genomosp F10 str ZF 129: subsystems with one or two reactions
The model file names no subsystems; reactions are grouped by the subsystem or pathway that their identifiers have in BiGG, VMH, KEGG or MetaCyc, so a group may be only a fragment of its pathway.

Benzoate degradation
1. 3-oxoadipyl-CoA thiolase (3OXCOAT), EC 2.3.1.174
   Coenzyme A + 3-Oxoadipyl-CoA → Acetyl-CoA + Succinyl-CoA  (cytosol)
   Genes: WP_017033628.1

Urea cycle and metabolism of amino groups
1. 4-Aminobutyraldehyde:NAD+ oxidoreductase (4ABUTD), EC 1.2.1.3
   4-Aminobutanal + H2O + Nicotinamide adenine dinucleotide phosphate → 4-Aminobutanoate + 2 H+ + Nicotinamide adenine dinucleotide phosphate - reduced  (cytosol)
   Genes: WP_017036250.1 or WP_083188656.1

Fatty Acid Degradation
1. Acyl-CoA dehydrogenase (hexanoyl-CoA) (ACOAD2), EC 1.3.1.44
   H+ + Trans-Hex-2-enoyl-CoA + Nicotinamide adenine dinucleotide - reduced → Hexanoyl-CoA (n-C6:0CoA) + Nicotinamide adenine dinucleotide  (cytosol)
   Genes: WP_017038743.1

Propanoate metabolism
1. Acetyl-CoA synthase (propionate) (ACS2), EC 6.2.1.17
   ATP + Coenzyme A + Propionate (n-C3:0) → AMP + Propanoyl-CoA + Diphosphate  (cytosol)
   Genes: WP_017038410.1 or WP_017040871.1

Pyruvate Met
1. Acylphosphatase (2) (ACYP_2), EC 3.6.1.7
   Acetyl phosphate + H2O → Acetate + H+ + Phosphate  (cytosol)
   Genes: WP_017041224.1

IMP Biosynthesis
1. Phosphoribosylaminoimidazole carboxylase (AIRCr), EC 4.1.1.21
   5-amino-1-(5-phospho-D-ribosyl)imidazole + CO2 ⇌ 5-amino-1-(5-phospho-D-ribosyl)imidazole-4-carboxylate + H+  (cytosol)
   Genes: WP_017034326.1 and WP_017038335.1

TCA cycle
1. Pyruvate dehydrogenase (dihydrolipoamide dehydrogenase) reversible (PDHcr), EC 1.8.1.4
   Nicotinamide adenine dinucleotide + Dihydrolipoamide → H+ + Nicotinamide adenine dinucleotide - reduced + Lipoamide  (cytosol)
   Genes: WP_026027025.1
2. Oxoglutarate dehydrogenase (lipoamide) (AKGDa), EC 1.2.4.2
   2-Oxoglutarate + H+ + Lipoamide ⇌ CO2 + S Succinyldihydrolipoamide  (cytosol)

Glycine, serine and threonine metabolism
1. Betaine-aldehyde dehydrogenase (BETALDHx), EC 1.2.1.8
   Betaine aldehyde + H2O + Nicotinamide adenine dinucleotide → Glycine betaine + 2 H+ + Nicotinamide adenine dinucleotide - reduced  (cytosol)
   Genes: WP_017039511.1

Alternate Carbon and Nitrogen source, Amines and Polyamines Metabolism
1. Betaine-aldehyde dehydrogenase (BETALDHy), EC 1.2.1.8
   Betaine aldehyde + H2O + Nicotinamide adenine dinucleotide phosphate → Glycine betaine + 2 H+ + Nicotinamide adenine dinucleotide phosphate - reduced  (cytosol)
   Genes: WP_017039511.1

Cellulose Metabolism
1. Cellobiose phosphorylase (CEPA), EC 2.4.1.20
   Phosphate + Cellobiose ⇌ D-Glucose 1-phosphate + D-Glucose  (cytosol)
   Genes: WP_017037199.1

Other Amino Acid Metabolism
1. Choline dehydrogenase (CHOLD), EC 1.1.1.1
   Choline + Nicotinamide adenine dinucleotide → Betaine aldehyde + H+ + Nicotinamide adenine dinucleotide - reduced  (cytosol)
   Genes: WP_017035827.1 or WP_017039354.1 or WP_017039512.1

Pyrimidine metabolism
1. DCMP deaminase (DCMPDA), EC 3.5.4.12
   DCMP + H+ + H2O ⇌ DUMP + Ammonium  (cytosol)
   Genes: WP_017036181.1

Folate biosynthesis
1. Dihydroneopterin aldolase (DHNPA_1)
   Dihydroneopterin → Glycolaldehyde + 2 Amino 4 hydroxy 6 hydroxymethyl 7 8 dihydropteridine  (cytosol)
   Genes: WP_017041508.1

Riboflavin metabolism
1. GTP cyclohydrolase II (GTPCII)
   GTP + 3 H2O → Formate + 2 H+ + Diphosphate + 2 5 Diamino 6 hydroxy 4 5 phosphoribosylamino pyrimidine  (cytosol)
   Genes: WP_017034429.1 or WP_017041172.1
2. Diaminohydroxyphosphoribosylaminopyrimidine deaminase (DHPPDA)
   H+ + H2O + 2 5 Diamino 6 hydroxy 4 5 phosphoribosylamino pyrimidine → 5-Amino-6-(5'-phosphoribosylamino)uracil + Ammonium  (cytosol)

Tetrahydrobiopterin
1. 6,7-dihydropteridine reductase (DHPR), EC 1.5.1.34
   H+ + Nicotinamide adenine dinucleotide - reduced + 6,7-Dihydrobiopterin → Nicotinamide adenine dinucleotide + Tetrahydrobiopterin  (cytosol)
   Genes: WP_017040479.1

Fatty acid activation
1. Fatty acid  CoA ligase  hexadecanoate (FACOAL160), EC 6.2.1.3
   ATP + Coenzyme A + Hexadecanoate (n-C16:0) → AMP + Palmitoyl-CoA (n-C16:0CoA) + Diphosphate  (cytosol)
   Genes: WP_017036555.1

Phosphate and sulfur
1. FmnRD dependent monooxygenase  methanesulfonate (FDMO_1)
   Methanesulfonate + O2 + Flavin mononucleotide reduced → Formaldehyde + FMN + H+ + H2O + Sulfite  (cytosol)
2. Sulfite reductase  NADPH2 (SULR_1), EC 1.8.1.2
   4 H+ + 3 Nicotinamide adenine dinucleotide phosphate - reduced + Sulfite → 3 H2O + Hydrogen sulfide + 3 Nicotinamide adenine dinucleotide phosphate  (cytosol)
   Genes: WP_017034370.1

Energy Metabolism
1. Quinon:iron(III) oxidoreductase (FERIRDe)
   2 Fe3+ [extracellular space] + Ubiquinol [cytosol] → 2 Fe2+ [extracellular space] + 2 H+ [extracellular space] + Ubiquinone [cytosol]

Membrane bioenergetics
1. FMN reductase  NADPH dependent (FMNRy)
   FMN + H+ + Nicotinamide adenine dinucleotide phosphate - reduced → Nicotinamide adenine dinucleotide phosphate + Flavin mononucleotide reduced  (cytosol)
   Genes: WP_017039061.1

Central Metabolism
1. Glycerol-3-phosphate dehydrogenase (FAD) (G3PD), EC 1.1.99.5
   Flavin adenine dinucleotide oxidized + Glycerol 3-phosphate → Dihydroxyacetone phosphate + Flavin adenine dinucleotide reduced  (cytosol)
   Genes: WP_017040327.1

Glyoxylate and dicarboxylate metabolism
1. Glycolate oxidase (GLYCTO1), EC 1.1.3.15
   Glycolate + O2 → Glyoxylate + Hydrogen peroxide  (cytosol)
   Genes: WP_017041441.1
2. Glyoxylate oxidase (GLXO1)
   Glyoxylate + H2O + Nicotinamide adenine dinucleotide → 2 H+ + Nicotinamide adenine dinucleotide - reduced + Oxalate  (cytosol)
   Genes: WP_017036250.1 or WP_083188656.1

Calvin cycle/Pentose phosphate pathway
1. Glyoxalase I; Ni-dependent (GLYOX_1), EC 4.4.1.5
   (R)-S-Lactoylglutathione ⇌ Reduced glutathione + Methylglyoxal  (cytosol)
   Genes: WP_017033160.1

Glutathione metabolism
1. Glutathione peridoxase (GTHPi), EC 1.11.1.9
   2 Reduced glutathione + Hydrogen peroxide → Oxidized glutathione + 2 H2O  (cytosol)
   Genes: WP_017039347.1 or WP_017039682.1

Butanoate metabolism
1. HCO3 equilibration reaction (HCO3E), EC 4.2.1.1
   CO2 + H2O ⇌ H+ + Bicarbonate  (cytosol)
   Genes: WP_017036669.1 (can also be spontaneous)

Lipids
1. B-ketoacyl synthetase (n-C14:0) (KAS2), EC 2.3.1.41
   Acetyl-CoA + 17 H+ + 6 Malonyl-CoA + 12 Nicotinamide adenine dinucleotide phosphate - reduced → 6 CO2 + 7 Coenzyme A + 5 H2O + 12 Nicotinamide adenine dinucleotide phosphate + Tetradecanoate (n-C14:0)  (cytosol)
   Genes: WP_017035188.1 and WP_017040442.1

Fatty acid elongation
1. B-ketoacyl synthetase (palmitate, n-C16:0) (KAS8), EC 2.3.1.85
   Acetyl-CoA + 20 H+ + 7 Malonyl-CoA + 14 Nicotinamide adenine dinucleotide phosphate - reduced → 7 CO2 + 8 Coenzyme A + 6 H2O + Hexadecanoate (n-C16:0) + 14 Nicotinamide adenine dinucleotide phosphate  (cytosol)
   Genes: WP_017035188.1 and WP_017040442.1

Channel-type facilitator
1. Potassium transport out via proton antiport (Kt3r)
   Potassium [cytosol] + H+ [extracellular space] → H+ [cytosol] + Potassium [extracellular space]
   Genes: WP_017035312.1 or WP_017035313.1 or WP_017035316.1 or WP_017035317.1 or WP_017041447.1 or WP_017041448.1

Laminarine Metabolism
1. Laminarinase (extracellular) (LMNe)
   14 H2O + Laminarin (n=30 repeat units, beta -1,3 glc) → 15 Laminaribiose  (extracellular space)
   Genes: WP_017033204.1

Polyprenyl Metabolism
1. 2C-methyl-D-erythritol 2,4 cyclodiphosphate dehydratase (MECDPDH)
   2-C-methyl-D-erythritol 2,4-cyclodiphosphate + H+ → 1-hydroxy-2-methyl-2-(E)-butenyl 4-diphosphate + H2O  (cytosol)
   Genes: WP_017034151.1

Inositol phosphate metabolism
1. Myo Inositol 1 phosphate synthase (MI1PS), EC 5.5.1.4
   D-Glucose 6-phosphate → 1D-myo-Inositol 1-phosphate  (cytosol)

Other
1. Ammomnium proton dissociation (NH3c)
   H+ + Ammonia ⇌ Ammonium  (cytosol)
   Genes: none (spontaneous)

Biomass and maintenance functions
1. Nucleoside-triphosphatase (ATP) (NTP1), EC 3.6.4.9
   ATP + H2O → ADP + H+ + Phosphate  (cytosol)
   Genes: WP_017035390.1 or WP_017040734.1 or WP_017040787.1
2. ATP maintenance requirement (ATPM), EC 3.6.1.15, 3.6.1.3, 3.6.1.5
   ATP + H2O → ADP + H+ + Phosphate  (cytosol)
   Genes: none (spontaneous)

Nitrite metabolism
1. NTRARz
   Nitrate + Reduced thioredoxin → H2O + Nitrite + Oxidized thioredoxin  (cytosol)
   Genes: WP_017035750.1

Homogentisate Pathway
1. L-Phenylalanine,tetrahydrobiopterin:oxygen oxidoreductase (4-hydroxylating) Phenylalanine, tyrosine and tryptophan biosynthesis EC:1.14.16.1 (PHETHPTOX)
   O2 + L-Phenylalanine + Tetrahydrobiopterin → H2O + L-Tyrosine + 6,7-Dihydrobiopterin  (cytosol)
   Genes: WP_017040870.1

Raffinose Metabolism
1. Raffinose hydrolyzing enzyme (RAFH), EC 3.2.1.26
   H2O + Raffinose → D-Fructose + Melibiose  (cytosol)
   Genes: WP_017040857.1

Alternate Carbon source
1. Raffinose hydrolase (RAFHpp), EC 3.2.1.26
   H2O + Raffinose → D-Fructose + Melibiose  (periplasm)
   Genes: WP_017040857.1

Pentose and glucuronate interconversions
1. RBK Dr (RBK_Dr), EC 2.7.1.16, 2.7.1.47
   ATP + D-Ribulose → ADP + H+ + D-Ribulose 5-phosphate  (cytosol)

Alanine, aspartate and glutamate metabolism
1. Serine-pyruvate aminotransferase (SPTc), EC 2.6.1.51
   Pyruvate + L-Serine ⇌ L-Alanine + Hydroxypyruvate  (cytosol)
   Genes: WP_017040246.1

Oxidoreduction of electron transfer metabolites
1. Succinyl-coA reductase (NADPH) (SSCOARy), EC 1.2.1.76
   H+ + Nicotinamide adenine dinucleotide phosphate - reduced + Succinyl-CoA ⇌ Coenzyme A + Nicotinamide adenine dinucleotide phosphate + Succinic semialdehyde  (cytosol)
   Genes: WP_017034783.1

SUCC transport
1. Succinate transport via ABC system (SUCCabc)
   ATP [cytosol] + H2O [cytosol] + Succinate [extracellular space] → ADP [cytosol] + H+ [cytosol] + Phosphate [cytosol] + Succinate [cytosol]
   Genes: WP_017039380.1

FUM transport
1. Succinate:fumarate antiporter (SUCFUMt)
   Succinate [cytosol] + Fumarate [extracellular space] ⇌ Fumarate [cytosol] + Succinate [extracellular space]
   Genes: WP_017037598.1

Cofactor and Prosthetic Group Metabolism
1. Hydrogen peroxide reductase (thioredoxin) (THIORDXi), EC 1.11.1.16
   Hydrogen peroxide + Reduced thioredoxin → 2 H2O + Oxidized thioredoxin  (cytosol)
   Genes: (WP_017033286.1 and WP_017036005.1) or (WP_017033286.1 and WP_017036604.1)

Thiamine metabolism
1. Thiaminase (TMN), EC 3.5.99.2
   H2O + Thiamin → 4-Amino-5-hydroxymethyl-2-methylpyrimidine + 4-Methyl-5-(2-hydroxyethyl)-thiazole + H+  (cytosol)

Tryptophan metabolism
1. Tryptophan transaminase (TRPTA), EC 2.6.1.27
   2-Oxoglutarate + L-Tryptophan ⇌ L-Glutamate + Indolepyruvate  (cytosol)
   Genes: WP_017033152.1 or WP_017034813.1

Nucleotides and nucleic acids
1. Uricase (URIC), EC 1.7.3.3
   2 H2O + O2 + Urate → Allantoin + CO2 + Hydrogen peroxide  (cytosol)